Path2Models BMID000000141834: Retinol metabolism
Organism: Corynebacterium diphtheriae (strain INCA 402)
3 reactions and 2 genes.
The model assigns no subsystems; reactions are grouped by the KEGG pathway of their KEGG reaction, so a group may be only a fragment of its pathway. Arrows are two-way because the pipeline did not curate directions.

reaction | equation | compartment | EC | gene rule | PMID
retinol:NAD+ oxidoreductase | H(+) + NADH(2-) + retinal <-> all-trans-retinol + NAD(+) | intracellular | 1.1.1.1, 1.1.1.105 | CDB402_1966 | -
retinol: NADP+ oxidoreductase | H(+) + retinal + NADPH <-> all-trans-retinol + NADP(+) | intracellular | 1.1.1.-, 1.1.1.105, 1.1.1.300 | CDB402_1966 | -
retinyl-palmitate palmitohydrolase | H2O + all-trans-retinyl palmitate <-> H(+) + palmitate + all-trans-retinol | intracellular | 3.1.1.-, 3.1.1.1, 3.1.1.13, 3.1.1.21, 3.1.1.3, 3.1.1.64 | MetaCyc_GI1X_904_MONOMER | -